inosine-5'-phosphate biosynthesis III in Odoribacter splanchnicus DSM 20712
Subsystem of Generated by homology with MetaCyc database (JunGeng/Microbiota-D3), a genome-scale metabolic model of Odoribacter splanchnicus DSM 20712. It holds 3 reactions and 3 genes.

reaction | equation | compartment | EC | gene rule | PMID
inosine monophosphate cyclohydrolase;IMP cyclohydrolase | IMP + H2O <=> 5-formamido-1-(5-phospho-D-ribosyl)-imidazole-4-carboxamide | system | 3.5.4.10 | purH | -
phosphoribosylaminoimidazole-succinocarboxamide synthase;phosphoribosylamidoimidazole-succinocarboxamide synthetase | ATP + L-aspartate + 5-amino-1-(5-phospho-D-ribosyl)imidazole-4-carboxylate => ADP + 5'-phosphoribosyl-4-(N-succinocarboxamide)-5-aminoimidazole + H+ + phosphate | system | 6.3.2.6 | CKW01_RS01175 | -
adenylosuccinate lyase;SAICAR lyase;5'-phosphoribosyl-4-(N-succinocarboxamide)-5-aminoimidazole lyase | 5'-phosphoribosyl-4-(N-succinocarboxamide)-5-aminoimidazole <=> 5-amino-1-(5-phospho-D-ribosyl)imidazole-4-carboxamide + fumarate | system | 4.3.2.2 | purB | -